L-methionine biosynthesis IV in an organism or community that the file does not name
Subsystem of SGB_010 (petemeng/metagenomics-best-practices), a genome-scale metabolic model of an organism or community that the file does not name. It holds 3 reactions and 3 genes.

1. ATP:L-aspartate 4-phosphotransferase, EC 2.7.2.4
   ATP + L-Aspartate <-> ADP + 4-Phospho-L-aspartate  (cytosol)
   Genes: SGB_010__k141_48586_1

2. L-Aspartate-4-semialdehyde:NADP+ oxidoreductase (phosphorylating), EC 1.2.1.11
   Phosphate + NADP + L-Aspartate4-semialdehyde <-> H+ + NADPH + 4-Phospho-L-aspartate  (cytosol)
   Genes: SGB_010__k141_21780_50

3. L-aspartate semialdehyde sulfurtransferase, EC 2.8.1.16
   3 H+ + L-Aspartate4-semialdehyde + 2 Reducedferredoxin + H2S -> H2O + Homocysteine + 2 Oxidizedferredoxin  (cytosol)
   Genes: SGB_010__k141_52724_2